Pyrimidine catabolism in an organism or community that the file does not name
Subsystem of SRR9275234.asm1 (Gibbons-Lab/2021_microbiome_course_data), a genome-scale metabolic model of an organism or community that the file does not name. It holds 3 reactions and 3 genes.
The model file names no subsystems; reactions are grouped by the subsystem or pathway that their identifiers have in BiGG, VMH, KEGG or MetaCyc, so a group may be only a fragment of its pathway.

1. Dihydropyrimidinase (dihydrothymine) (DHPM2), EC 3.5.2.2
   5,6-Dihydrothymine + H2O -> 3-Ureidoisobutyrate + H+  (cytosol)
   Genes: k141_787_8

2. Dihydrouracil dehydrogenase (NADP) (DURAD), EC 1.3.1.2
   5,6-dihydrouracil + NADP+ <-> H+ + NADPH + Uracil  (cytosol)
   Genes: k141_426_1 or (k141_384_5 and k141_426_1)

3. Dihydrothymin dehydrogenase (NADP) (DURAD2), EC 1.3.1.2
   5,6-Dihydrothymine + NADP+ <-> H+ + NADPH + Thymine  (cytosol)
   Genes: k141_426_1 or (k141_384_5 and k141_426_1)

Genes: k141_787_8, k141_426_1, k141_384_5